# Biosynthesis of cofactors - Desulfofustis limnaeus (part 2 of 2)
KEGG pathway dlm01240
Organism: Desulfofustis limnaeus (Prokaryotes > Bacteria > Thermodesulfobacteriota > Desulfofustis)
The steps and any description are KEGG's general ones. This genome's genes are matched to them by orthology.

[De novo pyrimidine biosynthesis, glutamine (+ PRPP) => UMP (module M00051, partly present)]
Step 5: Orotate + 5-Phospho-alpha-D-ribose 1-diphosphate => Orotidine 5'-phosphate. Orotidine 5'-phosphate + Diphosphate <=> Orotate + 5-Phospho-alpha-D-ribose 1-diphosphate (R01870, EC 2.4.2.10). Catalysed by orotate phosphoribosyltransferase: pyrE (DPPLL_11930).
Step 6: Orotidine 5'-phosphate => UMP. Orotidine 5'-phosphate <=> UMP + CO2 (R00965, EC 4.1.1.23). Catalysed by orotidine-5'-phosphate decarboxylase: pyrF (DPPLL_34140).

[Cobalamin biosynthesis, aerobic, uroporphyrinogen III => precorrin 2 => cobyrinate a,c-diamide (module M00925, partly present)]
Step 1: Uroporphyrinogen III => Precorrin 2. Reaction R03194 (DPPLL_31980), as in step 1 of module M00924.
Step 2: Precorrin 2 => Precorrin 3A. S-Adenosyl-L-methionine + Precorrin 2 <=> S-Adenosyl-L-homocysteine + Precorrin 3A + H+ (R03948, EC 2.1.1.130). Catalysed by precorrin-2/cobalt-factor-2 C20-methyltransferase: cbiL.
Step 3: Precorrin 3A => Precorrin 3B. Reaction R05217. No gene is listed for this step.
Step 4: Precorrin 3B => Precorrin 4. S-Adenosyl-L-methionine + Precorrin 3B <=> S-Adenosyl-L-homocysteine + Precorrin 4 (R05180, EC 2.1.1.131). Catalysed by precorrin-3B C17-methyltransferase / cobalt-factor III methyltransferase: DPPLL_15160.
Step 5: Precorrin 4 => Precorrin 5. S-Adenosyl-L-methionine + Precorrin 4 <=> S-Adenosyl-L-homocysteine + Precorrin 5 (R05181, EC 2.1.1.133). Catalysed by precorrin-4/cobalt-precorrin-4 C11-methyltransferase: DPPLL_15500.
Step 6: Precorrin 5 => Precorrin 6X. Reaction R05219. No gene is listed for this step.
Step 7: Precorrin 6X => Precorrin 6Y. Reaction R05150. No gene is listed for this step.
Step 8: Precorrin 6Y => Precorrin 8X. 2 S-Adenosyl-L-methionine + Precorrin 6Y <=> 2 S-Adenosyl-L-homocysteine + Precorrin 8X + CO2 (R05149, EC 2.1.1.132). Catalysed by precorrin-6B C5,15-methyltransferase / cobalt-precorrin-6B C5,C15-methyltransferase: DPPLL_15490.
Step 9: Precorrin 8X <=> Hydrogenobyrinate (R05177, EC 5.4.99.61). Catalysed by precorrin-8X/cobalt-precorrin-8 methylmutase: cbiC.
Step 10: Hydrogenobyrinate => Hydrogenobyrinate a,c diamide. Hydrogenobyrinate + 2 L-Glutamine + 2 ATP + 2 H2O <=> Hydrogenobyrinate a,c diamide + 2 Orthophosphate + 2 L-Glutamate + 2 ADP (R05224, EC 6.3.5.9). Catalysed by cobyrinic acid a,c-diamide synthase: cbiA, cobB.
Step 11: Hydrogenobyrinate a,c diamide => Cob(II)yrinate a,c diamide. Reaction R05227. No gene is listed for this step.

[Pyridoxal phosphate biosynthesis, erythrose-4P => pyridoxal-P (module M00124, partly present)]
Step 1: D-Erythrose 4-phosphate <=> 4-Phospho-D-erythronate. D-Erythrose 4-phosphate + NAD+ + H2O <=> 4-Phospho-D-erythronate + NADH + H+ (R01825, EC 1.2.1.72). Catalysed by D-erythrose 4-phosphate dehydrogenase: epd (DPPLL_02530).
Step 2: 4-Phospho-D-erythronate <=> 2-Oxo-3-hydroxy-4-phosphobutanoate. Reaction R04210. No gene is listed for this step.
Step 3: 2-Oxo-3-hydroxy-4-phosphobutanoate <=> O-Phospho-4-hydroxy-L-threonine. O-Phospho-4-hydroxy-L-threonine + 2-Oxoglutarate <=> 2-Oxo-3-hydroxy-4-phosphobutanoate + L-Glutamate (R05085, EC 2.6.1.52). Catalysed by phosphoserine aminotransferase: serC (DPPLL_15760).
Step 4: O-Phospho-4-hydroxy-L-threonine => 2-Amino-3-oxo-4-phosphonooxybutyrate. O-Phospho-4-hydroxy-L-threonine + NAD+ <=> 2-Amino-3-oxo-4-phosphonooxybutyrate + NADH + H+ (R05681, EC 1.1.1.262). Catalysed by 4-hydroxythreonine-4-phosphate dehydrogenase: pdxA_2 (DPPLL_10590).
Step 5: 2-Amino-3-oxo-4-phosphonooxybutyrate => 3-Amino-2-oxopropyl phosphate. 2-Amino-3-oxo-4-phosphonooxybutyrate <=> 3-Amino-2-oxopropyl phosphate + CO2 (R07406, EC 1.1.1.262). Catalysed by 4-hydroxythreonine-4-phosphate dehydrogenase: pdxA_2.
Step 6: 3-Amino-2-oxopropyl phosphate => Pyridoxine phosphate. 3-Amino-2-oxopropyl phosphate + 1-Deoxy-D-xylulose 5-phosphate <=> Pyridoxine phosphate + Orthophosphate + 2 H2O (R05838, EC 2.6.99.2). Catalysed by pyridoxine 5-phosphate synthase: DPPLL_17630.
Step 7: Pyridoxine phosphate => Pyridoxal phosphate. Pyridoxine phosphate + Oxygen <=> Hydrogen peroxide + Pyridoxal phosphate (R00278, EC 1.4.3.5). Catalysed by pyridoxamine 5'-phosphate oxidase: pdxH (DPPLL_25040).

[NAD biosynthesis, aspartate => quinolinate => NAD (module M00115, partly present)]
Step 1: L-Aspartate => Iminoaspartate. Reaction R00481 or R07410 or R07407. No gene is listed for this step.
Step 2: Iminoaspartate => Quinolinate. Quinolinate + 2 H2O + Orthophosphate <=> Iminoaspartate + Glycerone phosphate (R04292, EC 2.5.1.72). Catalysed by quinolinate synthase: nadA (DPPLL_14570).
Step 3: Quinolinate => Nicotinate D-ribonucleotide. Nicotinate D-ribonucleotide + Diphosphate + CO2 <=> Quinolinate + 5-Phospho-alpha-D-ribose 1-diphosphate (R03348, EC 2.4.2.19). Catalysed by nicotinate-nucleotide pyrophosphorylase (carboxylating): nadC (DPPLL_02750).
Step 4: Nicotinate D-ribonucleotide => Deamino-NAD+. ATP + Nicotinate D-ribonucleotide <=> Diphosphate + Deamino-NAD+ (R03005, EC 2.7.7.18). Catalysed by nicotinate-nucleotide adenylyltransferase: nadD (DPPLL_14930).
Step 5: Deamino-NAD+ => NAD+. ATP + Deamino-NAD+ + Ammonia <=> AMP + Diphosphate + NAD+ (R00189, EC 6.3.1.5). Catalysed by NAD+ synthase: nadE_2 (DPPLL_19610). Alternatively: ATP + Deamino-NAD+ + L-Glutamine + H2O <=> AMP + Diphosphate + NAD+ + L-Glutamate (R00257, EC 6.3.5.1). Catalysed by NAD+ synthase (glutamine-hydrolysing): nadE_1 (DPPLL_11880).

[Menaquinone biosynthesis, futalosine pathway (module M00930, partly present)]
Step 1: Chorismate => 3-[(1-Carboxyvinyl)oxy]benzoate. Chorismate <=> 3-[(1-Carboxyvinyl)oxy]benzoate + H2O (R10666, EC 4.2.1.151). Catalysed by chorismate dehydratase: mqnA (DPPLL_14020).
Step 2: 3-[(1-Carboxyvinyl)oxy]benzoate => 6-Amino-6-deoxyfutalosine. S-Adenosyl-L-methionine + 3-[(1-Carboxyvinyl)oxy]benzoate + H2O <=> 6-Amino-6-deoxyfutalosine + L-Methionine + HCO3- (R10667, EC 2.5.1.120). Catalysed by aminodeoxyfutalosine synthase: mqnE (DPPLL_14000).
Step 3: 6-Amino-6-deoxyfutalosine => Futalosine. Reaction R10695. No gene is listed for this step.
Step 4: Futalosine => Dehypoxanthine futalosine. Futalosine + H2O <=> Dehypoxanthine futalosine + Hypoxanthine (R08587, EC 3.2.2.26). Catalysed by futalosine hydrolase: mqnB (DPPLL_07990).
Step 5: Dehypoxanthine futalosine => Cyclic dehypoxanthine futalosine. Dehypoxanthine futalosine + S-Adenosyl-L-methionine <=> Cyclic dehypoxanthine futalosine + 5'-Deoxyadenosine + L-Methionine (R08588, EC 1.21.98.1). Catalysed by cyclic dehypoxanthinyl futalosine synthase: mqnC (DPPLL_14010).
Step 6: Cyclic dehypoxanthine futalosine => 1,4-Dihydroxy-6-naphthoate. Cyclic dehypoxanthine futalosine <=> 1,4-Dihydroxy-6-naphthoate + Glycerone (R08589, EC 4.1.99.29). Catalysed by 5,8-dihydroxy-2-naphthoate synthase: mqnD (DPPLL_08000).

[Pantothenate biosynthesis, valine/L-aspartate => pantothenate (module M00119, partly present)]
Step 1: L-Valine <=> 3-Methyl-2-oxobutanoic acid. L-Valine + 2-Oxoglutarate <=> 3-Methyl-2-oxobutanoic acid + L-Glutamate (R01214, EC 2.6.1.42). Catalysed by branched-chain amino acid aminotransferase: ilvE_1 (DPPLL_30150), ilvE_2 (DPPLL_31860).
Step 2: 3-Methyl-2-oxobutanoic acid => 2-Dehydropantoate. 5,10-Methylenetetrahydrofolate + 3-Methyl-2-oxobutanoic acid + H2O <=> Tetrahydrofolate + 2-Dehydropantoate (R01226, EC 2.1.2.11). Catalysed by 3-methyl-2-oxobutanoate hydroxymethyltransferase: panB (DPPLL_04190).
Step 3: 2-Dehydropantoate => (R)-Pantoate. (R)-Pantoate + NADP+ <=> 2-Dehydropantoate + NADPH + H+ (R02472, EC 1.1.1.169). Catalysed by 2-dehydropantoate 2-reductase: DPPLL_00600.
Step 4: New starting compound: L-Aspartate => beta-Alanine. Reaction R00489. No gene is listed for this step.
Step 5: (R)-Pantoate + beta-Alanine => Pantothenate. ATP + (R)-Pantoate + beta-Alanine <=> AMP + Diphosphate + Pantothenate (R02473, EC 6.3.2.1). Catalysed by pantoate--beta-alanine ligase: panC (DPPLL_15290).

[Thiamine biosynthesis, archaea, AIR (+ NAD+) => TMP/TPP (module M00896, partly present)]
Step 1: Glycine + NAD+ => ADP-5-ethyl-4-methylthiazole-2-carboxylate. NAD+ + Glycine + Hydrogen sulfide <=> Nicotinamide + ADP-5-ethyl-4-methylthiazole-2-carboxylate + 3 H2O (R12026, EC 2.4.2.59). Catalysed by sulfide-dependent adenosine diphosphate thiazole synthase: DPPLL_35930.
Step 2: ADP-5-ethyl-4-methylthiazole-2-carboxylate => 2-(2-Carboxy-4-methylthiazol-5-yl)ethyl phosphate. Reaction R10711. No gene is listed for this step.
Step 3: New starting compound: Aminoimidazole ribotide => 4-Amino-2-methyl-5-(phosphooxymethyl)pyrimidine. Reaction R03472. No gene is listed for this step.
Step 4: 4-Amino-2-methyl-5-(phosphooxymethyl)pyrimidine => 4-Amino-5-hydroxymethyl-2-methylpyrimidine diphosphate. ATP + 4-Amino-2-methyl-5-(phosphooxymethyl)pyrimidine <=> ADP + 4-Amino-5-hydroxymethyl-2-methylpyrimidine diphosphate (R04509, EC 2.7.4.7). Catalysed by hydroxymethylpyrimidine/phosphomethylpyrimidine kinase: thiD (DPPLL_18280).
Step 5: 4-Amino-5-hydroxymethyl-2-methylpyrimidine diphosphate + 2-(2-Carboxy-4-methylthiazol-5-yl)ethyl phosphate => Thiamin monophosphate. 4-Amino-5-hydroxymethyl-2-methylpyrimidine diphosphate + 2-(2-Carboxy-4-methylthiazol-5-yl)ethyl phosphate <=> Thiamin monophosphate + Diphosphate + CO2 (R10712, EC 2.5.1.3). Catalysed by thiamine-phosphate pyrophosphorylase: thiE (DPPLL_10070), DPPLL_35920.
Step 6: Thiamin monophosphate => Thiamin diphosphate. ATP + Thiamin monophosphate <=> ADP + Thiamin diphosphate (R00617, EC 2.7.4.16). Catalysed by thiamine-monophosphate kinase: thiL (DPPLL_15950).

[Lipoic acid biosynthesis, plants and bacteria, octanoyl-ACP => dihydrolipoyl-E2/H (module M00881, partly present)]
Step 1: Octanoyl-[acp] => [Lipoyl-carrier protein E2]-N6-octanoyl-L-lysine. Reaction R12427. No gene is listed for this step.
Step 2: [Lipoyl-carrier protein E2]-N6-octanoyl-L-lysine => Enzyme N6-(dihydrolipoyl)lysine. [Lipoyl-carrier protein E2]-N6-octanoyl-L-lysine + [Fe-S] cluster scaffold protein carrying a [4Fe-4S]2+ cluster + 2 S-Adenosyl-L-methionine + 2 Reduced [2Fe-2S] ferredoxin + 8 H+ <=> Enzyme N6-(dihydrolipoyl)lysine + [Fe-S] cluster scaffold protein + 2 Hydrogen sulfide + 4 Fe2+ + 2 L-Methionine + 2 5'-Deoxyadenosine + 2 Oxidized [2Fe-2S] ferredoxin (R12423, EC 2.8.1.8). Catalysed by lipoyl synthase: DPPLL_38190.
Step 3: From the substrate of step 1: Octanoyl-[acp] => [Glycine cleavage system H]-N6-octanoyl-L-lysine. Reaction R12428. No gene is listed for this step.
Step 4: [Glycine cleavage system H]-N6-octanoyl-L-lysine => Dihydrolipoylprotein. [Glycine cleavage system H]-N6-octanoyl-L-lysine + [Fe-S] cluster scaffold protein carrying a [4Fe-4S]2+ cluster + 2 S-Adenosyl-L-methionine + 2 Reduced [2Fe-2S] ferredoxin + 8 H+ <=> Dihydrolipoylprotein + [Fe-S] cluster scaffold protein + 2 Hydrogen sulfide + 4 Fe2+ + 2 L-Methionine + 2 5'-Deoxyadenosine + 2 Oxidized [2Fe-2S] ferredoxin (R12424, EC 2.8.1.8). Catalysed by lipoyl synthase: DPPLL_38190.

[Further reactions]
  Demethylmenaquinol => Menaquinol. Demethylmenaquinol + S-Adenosyl-L-methionine <=> Menaquinol + S-Adenosyl-L-homocysteine (R09736, EC 2.1.1.163). Catalysed by demethylmenaquinone methyltransferase / 2-methoxy-6-polyprenyl-1,4-benzoquinol methylase: menG (DPPLL_11410).
  4-Hydroxybenzoate + all-trans-Polyprenyl diphosphate => 4-Hydroxy-3-polyprenylbenzoate. all-trans-Polyprenyl diphosphate + 4-Hydroxybenzoate <=> 4-Hydroxy-3-polyprenylbenzoate + Diphosphate (R05000, EC 2.5.1.39). Catalysed by 4-hydroxybenzoate polyprenyltransferase: DPPLL_14040.
  4-Hydroxy-3-polyprenylbenzoate => 2-Polyprenylphenol. 2-Polyprenylphenol + CO2 <=> 4-Hydroxy-3-polyprenylbenzoate (R04985, EC 4.1.1.98). Catalysed by flavin prenyltransferase: ubiX (DPPLL_14030).
  2-Methoxy-6-all-trans-polyprenyl-1,4-benzoquinol => 5-Methoxy-2-methyl-3-(all-trans-polyprenyl)benzene-1,4-diol. S-Adenosyl-L-methionine + 2-Methoxy-6-all-trans-polyprenyl-1,4-benzoquinol <=> S-Adenosyl-L-homocysteine + 5-Methoxy-2-methyl-3-(all-trans-polyprenyl)benzene-1,4-diol (R09737, EC 2.1.1.201). Catalysed by demethylmenaquinone methyltransferase / 2-methoxy-6-polyprenyl-1,4-benzoquinol methylase: menG.
  D-Mannose 1-phosphate => GDP-mannose. GTP + D-Mannose 1-phosphate <=> Diphosphate + GDP-mannose (R00885, EC 2.7.7.13). Catalysed by mannose-1-phosphate guanylyltransferase: DPPLL_12000.
  6-(Hydroxymethyl)-7,8-dihydropterin => Dihydropteroate. 6-(Hydroxymethyl)-7,8-dihydropterin + 4-Aminobenzoate <=> Dihydropteroate + H2O (R03066, EC 2.5.1.15). Catalysed by dihydropteroate synthase: DPPLL_24250.
  6-Hydroxymethyl-7,8-dihydropterin diphosphate => Dihydropteroate. 6-Hydroxymethyl-7,8-dihydropterin diphosphate + 4-Aminobenzoate <=> Diphosphate + Dihydropteroate (R03067, EC 2.5.1.15). Catalysed by dihydropteroate synthase: DPPLL_24250.
  Dihydropteroate => Dihydrofolate. ATP + Dihydropteroate + L-Glutamate <=> ADP + Orthophosphate + Dihydrofolate (R02237, EC 6.3.2.12, 6.3.2.17). Catalysed by dihydrofolate synthase / folylpolyglutamate synthase: folC (DPPLL_23540).
  Dihydrofolate <=> Tetrahydrofolate. Tetrahydrofolate + NAD+ <=> Dihydrofolate + NADH + H+ (R00936, EC 1.5.1.3). Catalysed by dihydrofolate reductase: folA (DPPLL_37710).
  Dihydrofolate <=> Tetrahydrofolate. Tetrahydrofolate + NADP+ <=> Dihydrofolate + NADPH + H+ (R00939, EC 1.5.1.3). Catalysed by dihydrofolate reductase: folA.
  D-Glucose 1-phosphate => UDP-glucose. UTP + D-Glucose 1-phosphate <=> Diphosphate + UDP-glucose (R00289, EC 2.7.7.9). Catalysed by UTP--glucose-1-phosphate uridylyltransferase: DPPLL_14730.
  UDP-glucose => UDP-glucuronate. UDP-glucose + H2O + 2 NAD+ <=> UDP-glucuronate + 2 NADH + 2 H+ (R00286, EC 1.1.1.22). Catalysed by UDPglucose 6-dehydrogenase: DPPLL_10980.
  GTP => (8S)-3',8-Cyclo-7,8-dihydroguanosine 5'-triphosphate. GTP + S-Adenosyl-L-methionine + Reduced acceptor <=> (8S)-3',8-Cyclo-7,8-dihydroguanosine 5'-triphosphate + 5'-Deoxyadenosine + L-Methionine + Acceptor (R09394, EC 4.1.99.22). Catalysed by GTP 3',8-cyclase: moaA (DPPLL_01930).
  (8S)-3',8-Cyclo-7,8-dihydroguanosine 5'-triphosphate => Precursor Z. (8S)-3',8-Cyclo-7,8-dihydroguanosine 5'-triphosphate + H2O <=> Precursor Z + Diphosphate (R11372, EC 4.6.1.17). Catalysed by cyclic pyranopterin monophosphate synthase: moaC (DPPLL_12920).
  Adenylated molybdopterin => Molybdoenzyme molybdenum cofactor. Adenylated molybdopterin + Molybdate <=> Molybdoenzyme molybdenum cofactor + AMP + H2O (R09735, EC 2.10.1.1). Catalysed by molybdopterin molybdotransferase: moeA (DPPLL_01940), DPPLL_18000, DPPLL_18010, DPPLL_27030.
  8-Amino-7-(carboxyamino)nonanoate => Dethiobiotin. 8-Amino-7-(carboxyamino)nonanoate + ATP <=> Dethiobiotin + ADP + Orthophosphate (R12934, EC 6.3.3.3). Catalysed by dethiobiotin synthetase: bioD.
  Fe-coproporphyrin III => Heme. Fe-coproporphyrin III + 2 S-Adenosyl-L-methionine <=> Heme + 2 CO2 + 2 5'-Deoxyadenosine + 2 L-Methionine (R12002, EC 1.3.98.6). Catalysed by AdoMet-dependent heme synthase: DPPLL_09910.
  (R)-2-Hydroxybutane-1,2,4-tricarboxylate <=> Homoisocitrate (R09720, EC 4.2.1.114). Catalysed by methanogen homoaconitase large subunit: DPPLL_22760.
  (R)-(Homo)2-citrate <=> (-)-threo-Iso(homo)2-citrate (R10391, EC 4.2.1.114). Catalysed by methanogen homoaconitase large subunit: DPPLL_22760.
  (R)-(Homo)3-citrate <=> (-)-threo-Iso(homo)3-citrate (R10394, EC 4.2.1.114). Catalysed by methanogen homoaconitase large subunit: DPPLL_22760.
  Chorismate => 4-Amino-4-deoxychorismate. Chorismate + L-Glutamine <=> 4-Amino-4-deoxychorismate + L-Glutamate (R01716, EC 2.6.1.85). Catalysed by para-aminobenzoate synthetase / 4-amino-4-deoxychorismate lyase: DPPLL_07410.
  4-Amino-4-deoxychorismate => 4-Aminobenzoate. 4-Amino-4-deoxychorismate <=> 4-Aminobenzoate + Pyruvate (R05553, EC 4.1.3.38). Catalysed by para-aminobenzoate synthetase / 4-amino-4-deoxychorismate lyase: DPPLL_07410.
  Phylloquinone => Phylloquinol. Phylloquinone + NADH + H+ <=> Phylloquinol + NAD+ (R03816, EC 1.6.5.2). Catalysed by NAD(P)H dehydrogenase (quinone): DPPLL_09720.
  GTP => 7,8-Dihydroneopterin 3'-triphosphate. GTP + H2O <=> 7,8-Dihydroneopterin 3'-triphosphate + Formate (R00424, EC 3.5.4.16). Catalysed by GTP cyclohydrolase IB: folE2_1 (DPPLL_12960), folE2_2 (DPPLL_17890).
  7,8-Dihydroneopterin 3'-triphosphate => 6-Pyruvoyltetrahydropterin. 7,8-Dihydroneopterin 3'-triphosphate <=> 6-Pyruvoyltetrahydropterin + Triphosphate (R04286, EC 4.2.3.12). Catalysed by 6-pyruvoyltetrahydropterin/6-carboxytetrahydropterin synthase: queD (DPPLL_16010).
  4-Methyl-5-(2-phosphooxyethyl)thiazole + 4-Amino-5-hydroxymethyl-2-methylpyrimidine diphosphate => Thiamin monophosphate. 4-Amino-5-hydroxymethyl-2-methylpyrimidine diphosphate + 4-Methyl-5-(2-phosphooxyethyl)thiazole <=> Diphosphate + Thiamin monophosphate (R03223, EC 2.5.1.3). Catalysed by thiamine-phosphate pyrophosphorylase: thiE, DPPLL_35920.
  Menaquinone => Menaquinol. Menaquinone + H+ + NADH <=> Menaquinol + NAD+ (R02964, EC 1.6.5.2). Catalysed by NAD(P)H dehydrogenase (quinone): DPPLL_09720.
  NAD+ => NADP+. ATP + NAD+ <=> ADP + NADP+ (R00104, EC 2.7.1.23). Catalysed by NAD+ kinase: nadK (DPPLL_14290).
  6-Hydroxymethyl-7,8-dihydropterin diphosphate => N-[(7,8-Dihydropterin-6-yl)methyl]-4-(beta-D-ribofuranosyl)aniline 5'-phosphate. 6-Hydroxymethyl-7,8-dihydropterin diphosphate + 4-(beta-D-Ribofuranosyl)aniline 5'-phosphate <=> N-[(7,8-Dihydropterin-6-yl)methyl]-4-(beta-D-ribofuranosyl)aniline 5'-phosphate + Diphosphate (R10339, EC 2.5.1.105). Catalysed by 7,8-dihydropterin-6-yl-methyl-4-(beta-D-ribofuranosyl)aminobenzene 5'-phosphate synthase: DPPLL_28540.
  Dihydrofolate <=> Folate. Dihydrofolate + NAD+ <=> Folate + NADH + H+ (R02235, EC 1.5.1.3). Catalysed by dihydrofolate reductase: folA.
  Folate => Tetrahydrofolate. Tetrahydrofolate + 2 NAD+ <=> Folate + 2 NADH + 2 H+ (R00937, EC 1.5.1.3). Catalysed by dihydrofolate reductase: folA.
  Tetrahydrofolate <=> THF-L-glutamate. ATP + Tetrahydrofolate + L-Glutamate <=> ADP + Orthophosphate + THF-L-glutamate (R00942, EC 6.3.2.17). Catalysed by dihydrofolate synthase / folylpolyglutamate synthase: folC.
  Folate => Tetrahydrofolate. Tetrahydrofolate + 2 NADP+ <=> Folate + 2 NADPH + 2 H+ (R00940, EC 1.5.1.3). Catalysed by dihydrofolate reductase: folA.
  Dihydrofolate <=> Folate. Dihydrofolate + NADP+ <=> Folate + NADPH + H+ (R02236, EC 1.5.1.3). Catalysed by dihydrofolate reductase: folA.
  UDP-glucuronate <=> UDP-D-galacturonate (R01385, EC 5.1.3.6). Catalysed by UDP-glucuronate 4-epimerase: uge (DPPLL_18850).
  4-Amino-5-hydroxymethyl-2-methylpyrimidine => 4-Amino-2-methyl-5-(phosphooxymethyl)pyrimidine. ATP + 4-Amino-5-hydroxymethyl-2-methylpyrimidine <=> ADP + 4-Amino-2-methyl-5-(phosphooxymethyl)pyrimidine (R03471, EC 2.7.1.49). Catalysed by hydroxymethylpyrimidine/phosphomethylpyrimidine kinase: thiD.
  5-(2-Hydroxyethyl)-4-methylthiazole => 4-Methyl-5-(2-phosphooxyethyl)thiazole. ATP + 5-(2-Hydroxyethyl)-4-methylthiazole <=> ADP + 4-Methyl-5-(2-phosphooxyethyl)thiazole (R04448, EC 2.7.1.50). Catalysed by hydroxyethylthiazole kinase: thiM (DPPLL_10080).
  Enzyme N6-(dihydrolipoyl)lysine <=> Enzyme N6-(lipoyl)lysine. Enzyme N6-(dihydrolipoyl)lysine + NAD+ <=> Enzyme N6-(lipoyl)lysine + NADH + H+ (R07618, EC 1.8.1.4). Catalysed by dihydrolipoyl dehydrogenase: lpdA (DPPLL_11560), lpd (DPPLL_26150).
  L-Methionine => S-Adenosyl-L-methionine. Orthophosphate + Diphosphate + S-Adenosyl-L-methionine <=> ATP + L-Methionine + H2O (R00177, EC 2.5.1.6). Catalysed by S-adenosylmethionine synthetase: metK (DPPLL_01150).
  Nicotinamide => Nicotinate. Nicotinamide + H2O <=> Nicotinate + Ammonia (R01268, EC 3.5.1.19). Catalysed by nicotinamidase/pyrazinamidase: pncA (DPPLL_33790).
  Nicotinate => Nicotinate D-ribonucleotide. Nicotinate D-ribonucleotide + Diphosphate + ADP + Orthophosphate <=> Nicotinate + 5-Phospho-alpha-D-ribose 1-diphosphate + ATP + H2O + H+ (R01724, EC 6.3.4.21). Catalysed by nicotinate phosphoribosyltransferase: DPPLL_33800.
  Cob(I)alamin => Cobamide coenzyme. ATP + Cob(I)alamin <=> Triphosphate + Cobamide coenzyme (R01492, EC 2.5.1.17). Catalysed by cob(I)alamin adenosyltransferase: DPPLL_05920, btuR, cobA.
  L-Cysteine => [Enzyme]-S-sulfanylcysteine. [Enzyme]-cysteine + L-Cysteine <=> [Enzyme]-S-sulfanylcysteine + L-Alanine (R07460, EC 2.8.1.7). Catalysed by cysteine desulfurase: nifS-1 (DPPLL_14340).
  7,8-Dihydrobiopterin => Tetrahydrobiopterin. Tetrahydrobiopterin + NADP+ <=> 7,8-Dihydrobiopterin + NADPH + H+ (R11765, EC 1.5.1.3). Catalysed by dihydrofolate reductase: folA.
  THF-polyglutamate <=> THF-polyglutamate. ATP + THF-polyglutamate(n) + L-Glutamate <=> ADP + Orthophosphate + THF-polyglutamate(n+1) (R04241, EC 6.3.2.17). Catalysed by dihydrofolate synthase / folylpolyglutamate synthase: folC.

[Other genes on the map]
  folK (DPPLL_35400): 2-amino-4-hydroxy-6-hydroxymethyldihydropteridine diphosphokinase [K00950; EC 2.7.6.3]

[Modules complete in this genome]
  Adenine ribonucleotide biosynthesis, IMP => ADP,ATP (M00049)
  Pyrimidine ribonucleotide biosynthesis, UMP => UDP/UTP,CDP/CTP (M00052)
  C1-unit interconversion, prokaryotes (M00140)
  Glutathione biosynthesis, glutamate => glutathione (M00118)
  Coenzyme A biosynthesis, pantothenate => CoA (M00120)
  Cobalamin biosynthesis, cobyrinate a,c-diamide => cobalamin (M00122)
  Biotin biosynthesis, pimeloyl-ACP/CoA => biotin (M00123)
  Pimeloyl-ACP biosynthesis, BioC-BioH pathway, malonyl-ACP => pimeloyl-ACP (M00572)
